Pathway: Terpenoid backbone biosynthesis - Sphingorhabdus sp. SMR4y
KEGG pathway sfla00900
Organism: Sphingorhabdus sp. SMR4y (Prokaryotes > Bacteria > Alphaproteobacteria > Sphingorhabdus)
The steps and any description are KEGG's general ones. This genome's genes are matched to them by orthology.
Class: Metabolism > Metabolism of terpenoids and polyketides

C5 isoprenoid biosynthesis, non-mevalonate pathway (module M00096, partly present)
1. D-Glyceraldehyde 3-phosphate + Pyruvate <=> 1-Deoxy-D-xylulose 5-phosphate. Pyruvate + D-Glyceraldehyde 3-phosphate <=> 1-Deoxy-D-xylulose 5-phosphate + CO2 (R05636, EC 2.2.1.7). Catalysed by 1-deoxy-D-xylulose-5-phosphate synthase: dxs (SPHFLASMR4Y_02206).
2. 1-Deoxy-D-xylulose 5-phosphate => 2-C-Methyl-D-erythritol 4-phosphate. 2-C-Methyl-D-erythritol 4-phosphate + NADP+ <=> 1-Deoxy-D-xylulose 5-phosphate + NADPH + H+ (R05688, EC 1.1.1.267). Catalysed by 1-deoxy-D-xylulose-5-phosphate reductoisomerase: dxr (SPHFLASMR4Y_01293).
3. 2-C-Methyl-D-erythritol 4-phosphate => 4-(Cytidine 5'-diphospho)-2-C-methyl-D-erythritol. 2-C-Methyl-D-erythritol 4-phosphate + CTP <=> 4-(Cytidine 5'-diphospho)-2-C-methyl-D-erythritol + Diphosphate (R05633, EC 2.7.7.60). Catalysed by 2-C-methyl-D-erythritol 4-phosphate cytidylyltransferase / 2-C-methyl-D-erythritol 2,4-cyclodiphosphate synthase: ispDF (SPHFLASMR4Y_00766).
4. 4-(Cytidine 5'-diphospho)-2-C-methyl-D-erythritol => 2-Phospho-4-(cytidine 5'-diphospho)-2-C-methyl-D-erythritol. 4-(Cytidine 5'-diphospho)-2-C-methyl-D-erythritol + ATP <=> 2-Phospho-4-(cytidine 5'-diphospho)-2-C-methyl-D-erythritol + ADP (R05634, EC 2.7.1.148). Catalysed by 4-diphosphocytidyl-2-C-methyl-D-erythritol kinase: ispE (SPHFLASMR4Y_00842).
5. 2-Phospho-4-(cytidine 5'-diphospho)-2-C-methyl-D-erythritol => 2-C-Methyl-D-erythritol 2,4-cyclodiphosphate. 2-Phospho-4-(cytidine 5'-diphospho)-2-C-methyl-D-erythritol <=> 2-C-Methyl-D-erythritol 2,4-cyclodiphosphate + CMP (R05637, EC 4.6.1.12). Catalysed by 2-C-methyl-D-erythritol 4-phosphate cytidylyltransferase / 2-C-methyl-D-erythritol 2,4-cyclodiphosphate synthase: ispDF.
6. 2-C-Methyl-D-erythritol 2,4-cyclodiphosphate => 1-Hydroxy-2-methyl-2-butenyl 4-diphosphate. 2-C-Methyl-D-erythritol 2,4-cyclodiphosphate + 2 Reduced ferredoxin <=> 1-Hydroxy-2-methyl-2-butenyl 4-diphosphate + H2O + 2 Oxidized ferredoxin (R08689, EC 1.17.7.1). Catalysed by (E)-4-hydroxy-3-methylbut-2-enyl-diphosphate synthase: ispG (SPHFLASMR4Y_01794). Alternatively: 1-Hydroxy-2-methyl-2-butenyl 4-diphosphate + H2O + Oxidized flavodoxin <=> 2-C-Methyl-D-erythritol 2,4-cyclodiphosphate + Reduced flavodoxin (R10859, EC 1.17.7.3). Catalysed by (E)-4-hydroxy-3-methylbut-2-enyl-diphosphate synthase: ispG.
7. 1-Hydroxy-2-methyl-2-butenyl 4-diphosphate => Isopentenyl diphosphate. 1-Hydroxy-2-methyl-2-butenyl 4-diphosphate + 2 Reduced ferredoxin + 2 H+ <=> Isopentenyl diphosphate + 2 Oxidized ferredoxin + H2O (R05884, EC 1.17.7.4). Catalysed by 4-hydroxy-3-methylbut-2-en-1-yl diphosphate reductase: ispH (SPHFLASMR4Y_00061).
8. Isopentenyl diphosphate <=> Dimethylallyl diphosphate. Reaction R01123. No gene is listed for this step.

C10-C20 isoprenoid biosynthesis, bacteria (module M00364, partly present)
1. Dimethylallyl diphosphate + Isopentenyl diphosphate => Geranyl diphosphate. Dimethylallyl diphosphate + Isopentenyl diphosphate <=> Diphosphate + Geranyl diphosphate (R01658, EC 2.5.1.1). Catalysed by farnesyl diphosphate synthase: SPHFLASMR4Y_01893.
2. Geranyl diphosphate + Isopentenyl diphosphate => trans,trans-Farnesyl diphosphate. Geranyl diphosphate + Isopentenyl diphosphate <=> Diphosphate + trans,trans-Farnesyl diphosphate (R02003, EC 2.5.1.10). Catalysed by farnesyl diphosphate synthase: SPHFLASMR4Y_01893.
3. trans,trans-Farnesyl diphosphate + Isopentenyl diphosphate => Geranylgeranyl diphosphate. Reaction R02061. No gene is listed for this step.

Further reactions
Acetyl-CoA <=> Acetoacetyl-CoA. 2 Acetyl-CoA <=> CoA + Acetoacetyl-CoA (R00238, EC 2.3.1.16, 2.3.1.9). Catalysed by acetyl-CoA C-acetyltransferase: thlA (SPHFLASMR4Y_00673), fadA (SPHFLASMR4Y_02322), SPHFLASMR4Y_02685, fadA (SPHFLASMR4Y_00791), fadA (SPHFLASMR4Y_02770).
1-Hydroxy-2-methyl-2-butenyl 4-diphosphate => Dimethylallyl diphosphate. Dimethylallyl diphosphate + 2 Oxidized ferredoxin + H2O <=> 1-Hydroxy-2-methyl-2-butenyl 4-diphosphate + 2 Reduced ferredoxin + 2 H+ (R08210, EC 1.17.7.4). Catalysed by 4-hydroxy-3-methylbut-2-en-1-yl diphosphate reductase: ispH.
trans,trans-Farnesyl diphosphate => di-trans,poly-cis-Undecaprenyl diphosphate. trans,trans-Farnesyl diphosphate + 8 Isopentenyl diphosphate <=> di-trans,poly-cis-Undecaprenyl diphosphate + 8 Diphosphate (R06447, EC 2.5.1.31). Catalysed by undecaprenyl diphosphate synthase: ispU (SPHFLASMR4Y_01295).
trans,trans-Farnesyl diphosphate => all-trans-Octaprenyl diphosphate. trans,trans-Farnesyl diphosphate + 5 Isopentenyl diphosphate <=> all-trans-Octaprenyl diphosphate + 5 Diphosphate (R09248, EC 2.5.1.90). Catalysed by octaprenyl-diphosphate synthase: ispB (SPHFLASMR4Y_01358).
